AGORA2 Escherichia coli 99 1775: Transport, periplasmatic (part 6 of 6)
Organism: Escherichia coli 99 1775
1131 reactions.

reaction | equation | compartment | EC | gene rule | PMID
SCH_57871_GLCtex: SCH 57871 Glucuronide diffusion extracellular to periplasm | SCH 57871 Glucuronide [extracellular space] ⇌ SCH 57871 Glucuronide [periplasm] | several | - | - | -
SCH_57871_GLCt2pp: Glucuronate transport in via proton symport SCH 57871 Glucuronide, periplasmatic | H+ [periplasm] + SCH 57871 Glucuronide [periplasm] → H+ [cytosol] + SCH 57871 Glucuronide [cytosol] | several | - | - | -
SCH_57871tepp: beta-glucuronidase reaction product export SCH 57871, periplasmatic | SCH 57871 [cytosol] → SCH 57871 [periplasm] | several | - | - | -
SCH_57871tex: SCH 57871 diffusion extracellular to periplasm | SCH 57871 [extracellular space] ⇌ SCH 57871 [periplasm] | several | - | - | -
SELNItex: selenite diffusion extracellular to periplasm | selenite [extracellular space] ⇌ selenite [periplasm] | several | - | - | -
SELtex: selenate diffusion extracellular to periplasm | selenate [extracellular space] ⇌ selenate [periplasm] | several | - | - | -
SER_Dtex: D-serine diffusion extracellular to periplasm | D-serine [extracellular space] ⇌ D-serine [periplasm] | several | - | - | -
DSERt2rpp: d_Serine transport via proton symport, periplasmatic | H+ [periplasm] + D-serine [periplasm] ⇌ H+ [cytosol] + D-serine [cytosol] | several | - | - | -
SER_Ltex: L-serine diffusion extracellular to periplasm | L-serine [extracellular space] ⇌ L-serine [periplasm] | several | - | - | -
r2471pp: Major Facilitator (Mfs) Tcdb:2.A.18.8.1, periplasmatic | H+ [periplasm] + L-serine [periplasm] → H+ [cytosol] + L-serine [cytosol] | several | - | - | -
r2526pp: Major Facilitator (Mfs) Tcdb:2.A.1.44.1, periplasmatic | L-serine [periplasm] ⇌ L-serine [cytosol] | several | - | - | -
SFND_1689_GLCtex: Nw 1689 Acyl Glucuronide diffusion extracellular to periplasm | Nw 1689 Acyl Glucuronide [extracellular space] ⇌ Nw 1689 Acyl Glucuronide [periplasm] | several | - | - | -
SFND_1689_GLCt2pp: Glucuronate transport in via proton symport Nw 1689 Acyl Glucuronide, periplasmatic | H+ [periplasm] + Nw 1689 Acyl Glucuronide [periplasm] → H+ [cytosol] + Nw 1689 Acyl Glucuronide [cytosol] | several | - | - | -
SFND_1689tepp: beta-glucuronidase reaction product export Nw 1689 (N-Dealkylated Safinamide), periplasmatic | Nw 1689 (N-Dealkylated Safinamide) [cytosol] → Nw 1689 (N-Dealkylated Safinamide) [periplasm] | several | - | - | -
SFND_1689tex: Nw 1689 (N-Dealkylated Safinamide) diffusion extracellular to periplasm | Nw 1689 (N-Dealkylated Safinamide) [extracellular space] ⇌ Nw 1689 (N-Dealkylated Safinamide) [periplasm] | several | - | - | -
SFTZ_GLCtex: Sulfathiazole Glucuronide diffusion extracellular to periplasm | Sulfathiazole Glucuronide [extracellular space] ⇌ Sulfathiazole Glucuronide [periplasm] | several | - | - | -
SFTZ_GLCt2pp: Glucuronate transport in via proton symport Sulfathiazole Glucuronide, periplasmatic | H+ [periplasm] + Sulfathiazole Glucuronide [periplasm] → H+ [cytosol] + Sulfathiazole Glucuronide [cytosol] | several | - | - | -
SFTZtepp: beta-glucuronidase reaction product export Sulfathiazole, periplasmatic | Sulfathiazole [cytosol] → Sulfathiazole [periplasm] | several | - | - | -
SFTZtex: Sulfathiazole diffusion extracellular to periplasm | Sulfathiazole [extracellular space] ⇌ Sulfathiazole [periplasm] | several | - | - | -
SHEMEtex: Siroheme diffusion extracellular to periplasm | Siroheme [extracellular space] ⇌ Siroheme [periplasm] | several | - | - | -
SHEMEabcpp: Siroheme transport via ABC system, periplasmatic | ATP [cytosol] + H2O [cytosol] + Siroheme [periplasm] → ADP [cytosol] + H+ [cytosol] + phosphate [cytosol] + Siroheme [cytosol] | several | - | - | -
SIMVGLUCtex: simvastatin-acyl-glucuronide diffusion extracellular to periplasm | simvastatin-acyl-glucuronide [extracellular space] ⇌ simvastatin-acyl-glucuronide [periplasm] | several | - | - | -
SIMVGLUCt2pp: Glucuronate transport in via proton symport simvastatin-acyl-glucuronide, periplasmatic | H+ [periplasm] + simvastatin-acyl-glucuronide [periplasm] → H+ [cytosol] + simvastatin-acyl-glucuronide [cytosol] | several | - | - | -
SMAP_GLCtex: 2-Sulfamoylacetylphenol Glucuronide diffusion extracellular to periplasm | 2-Sulfamoylacetylphenol Glucuronide [extracellular space] ⇌ 2-Sulfamoylacetylphenol Glucuronide [periplasm] | several | - | - | -
SMAP_GLCt2pp: Glucuronate transport in via proton symport 2-Sulfamoylacetylphenol Glucuronide, periplasmatic | H+ [periplasm] + 2-Sulfamoylacetylphenol Glucuronide [periplasm] → H+ [cytosol] + 2-Sulfamoylacetylphenol Glucuronide [cytosol] | several | - | - | -
SMAPtepp: beta-glucuronidase reaction product export 2-Sulfamoylacetylphenol, periplasmatic | 2-Sulfamoylacetylphenol [cytosol] → 2-Sulfamoylacetylphenol [periplasm] | several | - | - | -
SMAPtex: 2-Sulfamoylacetylphenol diffusion extracellular to periplasm | 2-Sulfamoylacetylphenol [extracellular space] ⇌ 2-Sulfamoylacetylphenol [periplasm] | several | - | - | -
SMVACIDtepp: beta-glucuronidase reaction product export simvastatin dihydroxy acid form, periplasmatic | simvastatin dihydroxy acid form [cytosol] → simvastatin dihydroxy acid form [periplasm] | several | - | - | -
SMVACIDtex: simvastatin dihydroxy acid form diffusion extracellular to periplasm | simvastatin dihydroxy acid form [extracellular space] ⇌ simvastatin dihydroxy acid form [periplasm] | several | - | - | -
SN38Gtex: SN38 glucuronide diffusion extracellular to periplasm | SN38 glucuronide [extracellular space] ⇌ SN38 glucuronide [periplasm] | several | - | - | -
SN38Gt2pp: Glucuronate transport in via proton symport SN38 glucuronide, periplasmatic | H+ [periplasm] + SN38 glucuronide [periplasm] → H+ [cytosol] + SN38 glucuronide [cytosol] | several | - | - | -
SN38tepp: beta-glucuronidase reaction product export SN-38 (active metabolite of irinotecan), periplasmatic | SN-38 [cytosol] → SN-38 [periplasm] | several | - | - | -
SN38tex: SN-38 diffusion extracellular to periplasm | SN-38 [extracellular space] ⇌ SN-38 [periplasm] | several | - | - | -
SO4tex: sulfate diffusion extracellular to periplasm | sulfate [extracellular space] ⇌ sulfate [periplasm] | several | - | - | -
SO4t2pp: sulfate transport in via proton symport, periplasmatic | H+ [periplasm] + sulfate [periplasm] ⇌ H+ [cytosol] + sulfate [cytosol] | several | - | - | -
SULabcpp: sulfate transport via ABC system, periplasmatic | ATP [cytosol] + H2O [cytosol] + sulfate [periplasm] → ADP [cytosol] + H+ [cytosol] + phosphate [cytosol] + sulfate [cytosol] | several | 3.6.3.25 | - | -
SPMDtex: Spermidine diffusion extracellular to periplasm | Spermidine [extracellular space] ⇌ Spermidine [periplasm] | several | - | - | -
SPMDabcpp: spermidine transport via ABC system, periplasmatic | ATP [cytosol] + H2O [cytosol] + Spermidine [periplasm] → ADP [cytosol] + H+ [cytosol] + phosphate [cytosol] + Spermidine [cytosol] | several | 3.6.3.31 | - | -
SPZ_GLCtex: Sulfinpyrazone Glucuronide diffusion extracellular to periplasm | Sulfinpyrazone Glucuronide [extracellular space] ⇌ Sulfinpyrazone Glucuronide [periplasm] | several | - | - | -
SPZ_GLCt2pp: Glucuronate transport in via proton symport Sulfinpyrazone Glucuronide, periplasmatic | H+ [periplasm] + Sulfinpyrazone Glucuronide [periplasm] → H+ [cytosol] + Sulfinpyrazone Glucuronide [cytosol] | several | - | - | -
SPZ_SFN_GLCtex: Sulfinpyrazone Sulfone Glucuronide diffusion extracellular to periplasm | Sulfinpyrazone Sulfone Glucuronide [extracellular space] ⇌ Sulfinpyrazone Sulfone Glucuronide [periplasm] | several | - | - | -
SPZ_SFN_GLCt2pp: Glucuronate transport in via proton symport Sulfinpyrazone Sulfone Glucuronide, periplasmatic | H+ [periplasm] + Sulfinpyrazone Sulfone Glucuronide [periplasm] → H+ [cytosol] + Sulfinpyrazone Sulfone Glucuronide [cytosol] | several | - | - | -
SPZ_SFNtepp: beta-glucuronidase reaction product export Sulfinpyrazone Sulfone, periplasmatic | Sulfinpyrazone Sulfone [cytosol] → Sulfinpyrazone Sulfone [periplasm] | several | - | - | -
SPZ_SFNtex: Sulfinpyrazone Sulfone diffusion extracellular to periplasm | Sulfinpyrazone Sulfone [extracellular space] ⇌ Sulfinpyrazone Sulfone [periplasm] | several | - | - | -
SPZtepp: beta-glucuronidase reaction product export Sulfinpyrazone, periplasmatic | Sulfinpyrazone [cytosol] → Sulfinpyrazone [periplasm] | several | - | - | -
SPZtex: Sulfinpyrazone diffusion extracellular to periplasm | Sulfinpyrazone [extracellular space] ⇌ Sulfinpyrazone [periplasm] | several | - | - | -
STG_M3tex: Sitagliptin M3 (Ether Glucuronide Conjugate Of A Hydroxylated Derivative) diffusion extracellular to periplasm | Sitagliptin M3 (Ether Glucuronide Conjugate Of A Hydroxylated Derivative) [extracellular space] ⇌ Sitagliptin M3 (Ether Glucuronide Conjugate Of A Hydroxylated Derivative) [periplasm] | several | - | - | -
STG_M3t2pp: Glucuronate transport in via proton symport Sitagliptin M3 (Ether Glucuronide Conjugate Of A Hydroxylated Derivative), periplasm... <Preview truncated at 128 characters> | H+ [periplasm] + Sitagliptin M3 (Ether Glucuronide Conjugate Of A Hydroxylated Derivative) [periplasm] → H+ [cytosol] + Sitagliptin M3 (Ether Glucuronide Conjugate Of A Hydroxylated Derivative) [cytosol] | several | - | - | -
STG_M4tex: Sitagliptin M4 (N-Carbomyl Glucuronide Conjugate) diffusion extracellular to periplasm | Sitagliptin M4 (N-Carbomyl Glucuronide Conjugate) [extracellular space] ⇌ Sitagliptin M4 (N-Carbomyl Glucuronide Conjugate) [periplasm] | several | - | - | -
STG_M4t2pp: Glucuronate transport in via proton symport Sitagliptin M4 (N-Carbomyl Glucuronide Conjugate), periplasmatic | H+ [periplasm] + Sitagliptin M4 (N-Carbomyl Glucuronide Conjugate) [periplasm] → H+ [cytosol] + Sitagliptin M4 (N-Carbomyl Glucuronide Conjugate) [cytosol] | several | - | - | -
STGtepp: beta-glucuronidase reaction product export Sitagliptin, periplasmatic | Sitagliptin [cytosol] → Sitagliptin [periplasm] | several | - | - | -
STGtex: Sitagliptin diffusion extracellular to periplasm | Sitagliptin [extracellular space] ⇌ Sitagliptin [periplasm] | several | - | - | -
SUCRtex: Sucrose diffusion extracellular to periplasm | Sucrose [extracellular space] ⇌ Sucrose [periplasm] | several | - | - | -
SUCptspp: sucrose transport via PEP:Pyr PTS, periplasmatic | Phosphoenolpyruvate [cytosol] + Sucrose [periplasm] → Pyruvate [cytosol] + Sucrose 6-phosphate [cytosol] | several | - | - | -
SULFACtex: sulfoacetate diffusion extracellular to periplasm | sulfoacetate [extracellular space] ⇌ sulfoacetate [periplasm] | several | - | - | -
SULFACabcpp: sulfoacetate transport via ABC system, periplasmatic | ATP [cytosol] + H2O [cytosol] + sulfoacetate [periplasm] → ADP [cytosol] + H+ [cytosol] + phosphate [cytosol] + sulfoacetate [cytosol] | several | - | - | -
S_4OH_WARF_GLCtex: S-4-Hydroxywarfarin Glucuronate diffusion extracellular to periplasm | S-4-Hydroxywarfarin Glucuronate [extracellular space] ⇌ S-4-Hydroxywarfarin Glucuronate [periplasm] | several | - | - | -
S_4OH_WARF_GLCt2pp: Glucuronate transport in via proton symport S-4-Hydroxywarfarin Glucuronate, periplasmatic | S-4-Hydroxywarfarin Glucuronate [periplasm] + H+ [periplasm] → S-4-Hydroxywarfarin Glucuronate [cytosol] + H+ [cytosol] | several | - | - | -
S_4OH_WARFtepp: beta-glucuronidase reaction product export S-4-Hydroxywarfarin, periplasmatic | S-4-Hydroxywarfarin [cytosol] → S-4-Hydroxywarfarin [periplasm] | several | - | - | -
S_4OH_WARFtex: S-4-Hydroxywarfarin diffusion extracellular to periplasm | S-4-Hydroxywarfarin [extracellular space] ⇌ S-4-Hydroxywarfarin [periplasm] | several | - | - | -
S_6OH_WARF_GLCtex: S-6-Hydroxywarfarin Glucuronate diffusion extracellular to periplasm | S-6-Hydroxywarfarin Glucuronate [extracellular space] ⇌ S-6-Hydroxywarfarin Glucuronate [periplasm] | several | - | - | -
S_6OH_WARF_GLCt2pp: Glucuronate transport in via proton symport S-6-Hydroxywarfarin Glucuronate, periplasmatic | S-6-Hydroxywarfarin Glucuronate [periplasm] + H+ [periplasm] → S-6-Hydroxywarfarin Glucuronate [cytosol] + H+ [cytosol] | several | - | - | -
S_6OH_WARFtepp: beta-glucuronidase reaction product export S-6-Hydroxywarfarin, periplasmatic | S-6-Hydroxywarfarin [cytosol] → S-6-Hydroxywarfarin [periplasm] | several | - | - | -
S_6OH_WARFtex: S-6-Hydroxywarfarin diffusion extracellular to periplasm | S-6-Hydroxywarfarin [extracellular space] ⇌ S-6-Hydroxywarfarin [periplasm] | several | - | - | -
TAGURtex: D-Tagaturonate diffusion extracellular to periplasm | D-Tagaturonate [extracellular space] ⇌ D-Tagaturonate [periplasm] | several | - | - | -
TAGURabcpp: D-Tagaturonate transport via ABC system, periplasmatic | ATP [cytosol] + H2O [cytosol] + D-Tagaturonate [periplasm] → ADP [cytosol] + H+ [cytosol] + phosphate [cytosol] + D-Tagaturonate [cytosol] | several | - | - | -
TATtex: N-(2-Methyl-3-Chlorophenyl)-Anthranilic Acid diffusion extracellular to periplasm | N-(2-Methyl-3-Chlorophenyl)-Anthranilic Acid [extracellular space] ⇌ N-(2-Methyl-3-Chlorophenyl)-Anthranilic Acid [periplasm] | several | - | - | -
TATt2pp: Glucuronate transport in via proton symport N-(2-Methyl-3-Chlorophenyl)-Anthranilic Acid, periplasmatic | H+ [periplasm] + N-(2-Methyl-3-Chlorophenyl)-Anthranilic Acid [periplasm] → H+ [cytosol] + N-(2-Methyl-3-Chlorophenyl)-Anthranilic Acid [cytosol] | several | - | - | -
TAURtex: Taurine diffusion extracellular to periplasm | Taurine [extracellular space] ⇌ Taurine [periplasm] | several | - | - | -
TAURabcpp: taurine transport via ABC system, periplasmatic | ATP [cytosol] + H2O [cytosol] + Taurine [periplasm] → ADP [cytosol] + H+ [cytosol] + phosphate [cytosol] + Taurine [cytosol] | several | 3.6.3.36 | - | -
TCHOLAtex: Taurocholate diffusion extracellular to periplasm | taurocholate [extracellular space] ⇌ taurocholate [periplasm] | several | - | - | -
TDCHOLAtex: taurochenodeoxycholate diffusion extracellular to periplasm | taurochenodeoxycholate [extracellular space] ⇌ taurochenodeoxycholate [periplasm] | several | - | - | -
TDECHOLAtex: Taurodeoxycholic acid diffusion extracellular to periplasm | Taurodeoxycholic acid [extracellular space] ⇌ Taurodeoxycholic acid [periplasm] | several | - | - | -
TGZ_GLCtex: Troglitazone Glucuronide diffusion extracellular to periplasm | Troglitazone Glucuronide [extracellular space] ⇌ Troglitazone Glucuronide [periplasm] | several | - | - | -
TGZ_GLCt2pp: Glucuronate transport in via proton symport Troglitazone Glucuronide, periplasmatic | H+ [periplasm] + Troglitazone Glucuronide [periplasm] → H+ [cytosol] + Troglitazone Glucuronide [cytosol] | several | - | - | -
TGZtepp: beta-glucuronidase reaction product export Troglitazone, periplasmatic | Troglitazone [cytosol] → Troglitazone [periplasm] | several | - | - | -
TGZtex: Troglitazone diffusion extracellular to periplasm | Troglitazone [extracellular space] ⇌ Troglitazone [periplasm] | several | - | - | -
THFtepp: Tetrahydrofolate secretion, periplasmatic | 5,6,7,8-Tetrahydrofolate [cytosol] → 5,6,7,8-Tetrahydrofolate [periplasm] | several | - | - | -
THFtex: 5,6,7,8-Tetrahydrofolate diffusion extracellular to periplasm | 5,6,7,8-Tetrahydrofolate [extracellular space] ⇌ 5,6,7,8-Tetrahydrofolate [periplasm] | several | - | - | -
THMtex: Thiamin diffusion extracellular to periplasm | Thiamin [extracellular space] ⇌ Thiamin [periplasm] | several | - | - | -
THMabcpp: thiamine transport via ABC system, periplasmatic | ATP [cytosol] + H2O [cytosol] + Thiamin [periplasm] → ADP [cytosol] + H+ [cytosol] + phosphate [cytosol] + Thiamin [cytosol] | several | - | - | -
THMtepp: Thiamine export via diffusion, periplasmatic | Thiamin [cytosol] → Thiamin [periplasm] | several | - | - | -
THR_Ltex: L-threonine diffusion extracellular to periplasm | L-threonine [extracellular space] ⇌ L-threonine [periplasm] | several | - | - | -
THRt2rpp: L-threonine reversible transport via proton symport, periplasmatic | H+ [periplasm] + L-threonine [periplasm] ⇌ H+ [cytosol] + L-threonine [cytosol] | several | - | - | -
THSACMPtepp: beta-glucuronidase reaction product export thiomethyl-sulphoxide-conjugate-acetaminophen, periplasmatic | thiomethyl-sulphoxide-conjugate-acetaminophen [cytosol] → thiomethyl-sulphoxide-conjugate-acetaminophen [periplasm] | several | - | - | -
THSACMPtex: thiomethyl-sulphoxide-conjugate-acetaminophen diffusion extracellular to periplasm | thiomethyl-sulphoxide-conjugate-acetaminophen [extracellular space] ⇌ thiomethyl-sulphoxide-conjugate-acetaminophen [periplasm] | several | - | - | -
THYMDtex: Thymidine diffusion extracellular to periplasm | Thymidine [extracellular space] ⇌ Thymidine [periplasm] | several | - | - | -
THMDt4pp: Thymidine Transport in via Sodium Symport, periplasmatic | Sodium [periplasm] + Thymidine [periplasm] → Sodium [cytosol] + Thymidine [cytosol] | several | - | - | -
TLF_A_1Atepp: beta-glucuronidase reaction product export Tolfenamic Acid 1A, periplasmatic | Tolfenamic Acid 1A [cytosol] → Tolfenamic Acid 1A [periplasm] | several | - | - | -
TLF_A_1Atex: Tolfenamic Acid 1A diffusion extracellular to periplasm | Tolfenamic Acid 1A [extracellular space] ⇌ Tolfenamic Acid 1A [periplasm] | several | - | - | -
TLF_A_1Btepp: beta-glucuronidase reaction product export Tolfenamic Acid 1B, periplasmatic | Tolfenamic Acid 1B [cytosol] → Tolfenamic Acid 1B [periplasm] | several | - | - | -
TLF_A_1Btex: Tolfenamic Acid 1B diffusion extracellular to periplasm | Tolfenamic Acid 1B [extracellular space] ⇌ Tolfenamic Acid 1B [periplasm] | several | - | - | -
TLF_A_1Xtepp: beta-glucuronidase reaction product export Tolfenamic Acid 1X, periplasmatic | Tolfenamic Acid 1X [cytosol] → Tolfenamic Acid 1X [periplasm] | several | - | - | -
TLF_A_1Xtex: Tolfenamic Acid 1X diffusion extracellular to periplasm | Tolfenamic Acid 1X [extracellular space] ⇌ Tolfenamic Acid 1X [periplasm] | several | - | - | -
TLF_A_2Atepp: beta-glucuronidase reaction product export Tolfenamic Acid 2A, periplasmatic | Tolfenamic Acid 2A [cytosol] → Tolfenamic Acid 2A [periplasm] | several | - | - | -
TLF_A_2Atex: Tolfenamic Acid 2A diffusion extracellular to periplasm | Tolfenamic Acid 2A [extracellular space] ⇌ Tolfenamic Acid 2A [periplasm] | several | - | - | -
TLF_A_2tepp: beta-glucuronidase reaction product export Tolfenamic Acid 2, periplasmatic | Tolfenamic Acid 2 [cytosol] → Tolfenamic Acid 2 [periplasm] | several | - | - | -
TLF_A_2tex: Tolfenamic Acid 2 diffusion extracellular to periplasm | Tolfenamic Acid 2 [extracellular space] ⇌ Tolfenamic Acid 2 [periplasm] | several | - | - | -
TLF_A_3tepp: beta-glucuronidase reaction product export Tolfenamic Acid 3, periplasmatic | Tolfenamic Acid 3 [cytosol] → Tolfenamic Acid 3 [periplasm] | several | - | - | -
TLF_A_3tex: Tolfenamic Acid 3 diffusion extracellular to periplasm | Tolfenamic Acid 3 [extracellular space] ⇌ Tolfenamic Acid 3 [periplasm] | several | - | - | -
TLF_A_4tepp: beta-glucuronidase reaction product export Tolfenamic Acid 4, periplasmatic | Tolfenamic Acid 4 [cytosol] → Tolfenamic Acid 4 [periplasm] | several | - | - | -
TLF_A_4tex: Tolfenamic Acid 4 diffusion extracellular to periplasm | Tolfenamic Acid 4 [extracellular space] ⇌ Tolfenamic Acid 4 [periplasm] | several | - | - | -
TLF_A_M1tex: N-(2-Hydroxymethyl-3-Chlorophenyl)-Anthranilic Acid  diffusion extracellular to periplasm | N-(2-Hydroxymethyl-3-Chlorophenyl)-Anthranilic Acid [extracellular space] ⇌ N-(2-Hydroxymethyl-3-Chlorophenyl)-Anthranilic Acid [periplasm] | several | - | - | -
TLF_A_M1t2pp: Glucuronate transport in via proton symport N-(2-Hydroxymethyl-3-Chlorophenyl)-Anthranilic Acid, periplasmatic | H+ [periplasm] + N-(2-Hydroxymethyl-3-Chlorophenyl)-Anthranilic Acid [periplasm] → H+ [cytosol] + N-(2-Hydroxymethyl-3-Chlorophenyl)-Anthranilic Acid [cytosol] | several | - | - | -
TLF_A_M2tex: N-(2-Hydroxymethyl-3-Chloro-4-Hydroxyphenyl)-Anthranilic Acid  diffusion extracellular to periplasm | N-(2-Hydroxymethyl-3-Chloro-4-Hydroxyphenyl)-Anthranilic Acid [extracellular space] ⇌ N-(2-Hydroxymethyl-3-Chloro-4-Hydroxyphenyl)-Anthranilic Acid [periplasm] | several | - | - | -
TLF_A_M2t2pp: Glucuronate transport in via proton symport N-(2-Hydroxymethyl-3-Chloro-4-Hydroxyphenyl)-Anthranilic Acid, periplasmatic | H+ [periplasm] + N-(2-Hydroxymethyl-3-Chloro-4-Hydroxyphenyl)-Anthranilic Acid [periplasm] → H+ [cytosol] + N-(2-Hydroxymethyl-3-Chloro-4-Hydroxyphenyl)-Anthranilic Acid [cytosol] | several | - | - | -
TLF_A_M3tex: N-(2-Formyl-3-Chlorophenyl) Anthranilic Acid  diffusion extracellular to periplasm | N-(2-Formyl-3-Chlorophenyl) Anthranilic Acid [extracellular space] ⇌ N-(2-Formyl-3-Chlorophenyl) Anthranilic Acid [periplasm] | several | - | - | -
TLF_A_M3t2pp: Glucuronate transport in via proton symport N-(2-Formyl-3-Chlorophenyl) Anthranilic Acid, periplasmatic | H+ [periplasm] + N-(2-Formyl-3-Chlorophenyl) Anthranilic Acid [periplasm] → H+ [cytosol] + N-(2-Formyl-3-Chlorophenyl) Anthranilic Acid [cytosol] | several | - | - | -
TLF_A_M4Atex: Tolfenamic Acid M4A diffusion extracellular to periplasm | Tolfenamic Acid M4A [extracellular space] ⇌ Tolfenamic Acid M4A [periplasm] | several | - | - | -
TLF_A_M4At2pp: Glucuronate transport in via proton symport Tolfenamic Acid M4A, periplasmatic | H+ [periplasm] + Tolfenamic Acid M4A [periplasm] → H+ [cytosol] + Tolfenamic Acid M4A [cytosol] | several | - | - | -
TLF_A_M4tex: N-(2-Methyl-3- Chloro-4-Hydroxyphenyl)-Anthranilic Acid  diffusion extracellular to periplasm | N-(2-Methyl-3- Chloro-4-Hydroxyphenyl)-Anthranilic Acid [extracellular space] ⇌ N-(2-Methyl-3- Chloro-4-Hydroxyphenyl)-Anthranilic Acid [periplasm] | several | - | - | -
TLF_A_M4t2pp: Glucuronate transport in via proton symport N-(2-Methyl-3- Chloro-4-Hydroxyphenyl)-Anthranilic Acid, periplasmatic | H+ [periplasm] + N-(2-Methyl-3- Chloro-4-Hydroxyphenyl)-Anthranilic Acid [periplasm] → H+ [cytosol] + N-(2-Methyl-3- Chloro-4-Hydroxyphenyl)-Anthranilic Acid [cytosol] | several | - | - | -
TLF_A_M5Atex: Tolfenamic Acid M5A diffusion extracellular to periplasm | Tolfenamic Acid M5A [extracellular space] ⇌ Tolfenamic Acid M5A [periplasm] | several | - | - | -
TLF_A_M5At2pp: Glucuronate transport in via proton symport Tolfenamic Acid M5A, periplasmatic | H+ [periplasm] + Tolfenamic Acid M5A [periplasm] → H+ [cytosol] + Tolfenamic Acid M5A [cytosol] | several | - | - | -
TLF_A_M5Btex: Tolfenamic Acid M5B diffusion extracellular to periplasm | Tolfenamic Acid M5B [extracellular space] ⇌ Tolfenamic Acid M5B [periplasm] | several | - | - | -
TLF_A_M5Bt2pp: Glucuronate transport in via proton symport Tolfenamic Acid M5B, periplasmatic | H+ [periplasm] + Tolfenamic Acid M5B [periplasm] → H+ [cytosol] + Tolfenamic Acid M5B [cytosol] | several | - | - | -
TLF_A_M5tex: N-(2-Methyl-3-Chloro-5-Hydroxyphenyl)-Anthranilic Acid  diffusion extracellular to periplasm | N-(2-Methyl-3-Chloro-5-Hydroxyphenyl)-Anthranilic Acid [extracellular space] ⇌ N-(2-Methyl-3-Chloro-5-Hydroxyphenyl)-Anthranilic Acid [periplasm] | several | - | - | -
TLF_A_M5t2pp: Glucuronate transport in via proton symport N-(2-Methyl-3-Chloro-5-Hydroxyphenyl)-Anthranilic Acid, periplasmatic | H+ [periplasm] + N-(2-Methyl-3-Chloro-5-Hydroxyphenyl)-Anthranilic Acid [periplasm] → H+ [cytosol] + N-(2-Methyl-3-Chloro-5-Hydroxyphenyl)-Anthranilic Acid [cytosol] | several | - | - | -
TLF_A_M5tepp: beta-glucuronidase reaction product export N-(2-Methyl-3-Chloro-5-Hydroxyphenyl)-Anthranilic Acid, periplasmatic | N-(2-Methyl-3-Chloro-5-Hydroxyphenyl)-Anthranilic Acid [cytosol] → N-(2-Methyl-3-Chloro-5-Hydroxyphenyl)-Anthranilic Acid [periplasm] | several | - | - | -
TLF_A_M6tex: N-(2-Carboxy-3-Chlorophenyl)-Anthranilic Acid  diffusion extracellular to periplasm | N-(2-Carboxy-3-Chlorophenyl)-Anthranilic Acid [extracellular space] ⇌ N-(2-Carboxy-3-Chlorophenyl)-Anthranilic Acid [periplasm] | several | - | - | -
TLF_A_M6t2pp: Glucuronate transport in via proton symport N-(2-Carboxy-3-Chlorophenyl)-Anthranilic Acid, periplasmatic | H+ [periplasm] + N-(2-Carboxy-3-Chlorophenyl)-Anthranilic Acid [periplasm] → H+ [cytosol] + N-(2-Carboxy-3-Chlorophenyl)-Anthranilic Acid [cytosol] | several | - | - | -
TLF_A_M9tex: N-(2-Methyl-3-Chloro-4-Metoxyphenyl)-Anthranilic Acid  diffusion extracellular to periplasm | N-(2-Methyl-3-Chloro-4-Metoxyphenyl)-Anthranilic Acid [extracellular space] ⇌ N-(2-Methyl-3-Chloro-4-Metoxyphenyl)-Anthranilic Acid [periplasm] | several | - | - | -
TLF_A_M9t2pp: Glucuronate transport in via proton symport N-(2-Methyl-3-Chloro-4-Metoxyphenyl)-Anthranilic Acid, periplasmatic | H+ [periplasm] + N-(2-Methyl-3-Chloro-4-Metoxyphenyl)-Anthranilic Acid [periplasm] → H+ [cytosol] + N-(2-Methyl-3-Chloro-4-Metoxyphenyl)-Anthranilic Acid [cytosol] | several | - | - | -
TLF_Atepp: beta-glucuronidase reaction product export Tolfenamic Acid, periplasmatic | Tolfenamic Acid [cytosol] → Tolfenamic Acid [periplasm] | several | - | - | -
TLF_Atex: Tolfenamic Acid diffusion extracellular to periplasm | Tolfenamic Acid [extracellular space] ⇌ Tolfenamic Acid [periplasm] | several | - | - | -
TLMS_GLCtex: Telmisartan Glucuronide diffusion extracellular to periplasm | Telmisartan Glucuronide [extracellular space] ⇌ Telmisartan Glucuronide [periplasm] | several | - | - | -
TLMS_GLCt2pp: Glucuronate transport in via proton symport Telmisartan Glucuronide, periplasmatic | H+ [periplasm] + Telmisartan Glucuronide [periplasm] → H+ [cytosol] + Telmisartan Glucuronide [cytosol] | several | - | - | -
TLMStepp: beta-glucuronidase reaction product export Telmisartan, periplasmatic | Telmisartan [cytosol] → Telmisartan [periplasm] | several | - | - | -
TLMStex: Telmisartan diffusion extracellular to periplasm | Telmisartan [extracellular space] ⇌ Telmisartan [periplasm] | several | - | - | -
TMACMPtepp: beta-glucuronidase reaction product export thiomethyl-conjugate-acetaminophen, periplasmatic | thiomethyl-conjugate-acetaminophen [cytosol] → thiomethyl-conjugate-acetaminophen [periplasm] | several | - | - | -
TMACMPtex: thiomethyl-conjugate-acetaminophen diffusion extracellular to periplasm | thiomethyl-conjugate-acetaminophen [extracellular space] ⇌ thiomethyl-conjugate-acetaminophen [periplasm] | several | - | - | -
TMAOtex: Trimethylamine N-oxide diffusion extracellular to periplasm | Trimethylamine N-oxide [extracellular space] ⇌ Trimethylamine N-oxide [periplasm] | several | - | - | -
TMAtex: trimethylamine diffusion extracellular to periplasm | trimethylamine [extracellular space] ⇌ trimethylamine [periplasm] | several | - | - | -
TOLCP_AC_GLCtex: Tolcapone N-Acetyl Amino Glucuronide diffusion extracellular to periplasm | Tolcapone N-Acetyl Amino Glucuronide [extracellular space] ⇌ Tolcapone N-Acetyl Amino Glucuronide [periplasm] | several | - | - | -
TOLCP_AC_GLCt2pp: Glucuronate transport in via proton symport Tolcapone N-Acetyl Amino Glucuronide, periplasmatic | H+ [periplasm] + Tolcapone N-Acetyl Amino Glucuronide [periplasm] → H+ [cytosol] + Tolcapone N-Acetyl Amino Glucuronide [cytosol] | several | - | - | -
TOLCP_ACtepp: beta-glucuronidase reaction product export Tolcapone N-Acetyl Amino Metabolite, periplasmatic | Tolcapone N-Acetyl Amino Metabolite [cytosol] → Tolcapone N-Acetyl Amino Metabolite [periplasm] | several | - | - | -
TOLCP_ACtex: Tolcapone N-Acetyl Amino Metabolite diffusion extracellular to periplasm | Tolcapone N-Acetyl Amino Metabolite [extracellular space] ⇌ Tolcapone N-Acetyl Amino Metabolite [periplasm] | several | - | - | -
TOLCP_AM_GLCtex: Tolcapone Amine Glucuronide diffusion extracellular to periplasm | Tolcapone Amine Glucuronide [extracellular space] ⇌ Tolcapone Amine Glucuronide [periplasm] | several | - | - | -
TOLCP_AM_GLCt2pp: Glucuronate transport in via proton symport Tolcapone Amine Glucuronide, periplasmatic | H+ [periplasm] + Tolcapone Amine Glucuronide [periplasm] → H+ [cytosol] + Tolcapone Amine Glucuronide [cytosol] | several | - | - | -
TOLCP_AMtepp: beta-glucuronidase reaction product export Tolcapone Amine Derivative, periplasmatic | Tolcapone Amine Derivative [cytosol] → Tolcapone Amine Derivative [periplasm] | several | - | - | -
TOLCP_AMtex: Tolcapone Amine Derivative diffusion extracellular to periplasm | Tolcapone Amine Derivative [extracellular space] ⇌ Tolcapone Amine Derivative [periplasm] | several | - | - | -
TOLCP_GLCtex: Tolcapone 3-Beta-D-Glucuronide diffusion extracellular to periplasm | Tolcapone 3-Beta-D-Glucuronide [extracellular space] ⇌ Tolcapone 3-Beta-D-Glucuronide [periplasm] | several | - | - | -
TOLCP_GLCt2pp: Glucuronate transport in via proton symport Tolcapone 3-Beta-D-Glucuronide, periplasmatic | H+ [periplasm] + Tolcapone 3-Beta-D-Glucuronide [periplasm] → H+ [cytosol] + Tolcapone 3-Beta-D-Glucuronide [cytosol] | several | - | - | -
TOLCPtepp: beta-glucuronidase reaction product export Tolcapone?Ñ?è, periplasmatic | Tolcapone [cytosol] → Tolcapone [periplasm] | several | - | - | -
TOLCPtex: Tolcapone?Ñ?è diffusion extracellular to periplasm | Tolcapone [extracellular space] ⇌ Tolcapone [periplasm] | several | - | - | -
TPNOHtepp: beta-glucuronidase reaction product export Tempol Hydroxylamine, periplasmatic | Tempol Hydroxylamine [cytosol] → Tempol Hydroxylamine [periplasm] | several | - | - | -
TPNOHtex: Tempol Hydroxylamine diffusion extracellular to periplasm | Tempol Hydroxylamine [extracellular space] ⇌ Tempol Hydroxylamine [periplasm] | several | - | - | -
TPNO_1GLC_4Gtex: Tempol 1-O-Glucuronide And 4-O-Glucoside diffusion extracellular to periplasm | Tempol 1-O-Glucuronide And 4-O-Glucoside [extracellular space] ⇌ Tempol 1-O-Glucuronide And 4-O-Glucoside [periplasm] | several | - | - | -
TPNO_1GLC_4Gt2pp: Glucuronate transport in via proton symport Tempol 1-O-Glucuronide And 4-O-Glucoside, periplasmatic | H+ [periplasm] + Tempol 1-O-Glucuronide And 4-O-Glucoside [periplasm] → H+ [cytosol] + Tempol 1-O-Glucuronide And 4-O-Glucoside [cytosol] | several | - | - | -
TPNO_4GLCtex: Tempol 4-O-Glucuronide diffusion extracellular to periplasm | Tempol 4-O-Glucuronide [extracellular space] ⇌ Tempol 4-O-Glucuronide [periplasm] | several | - | - | -
TPNO_4GLCt2pp: Glucuronate transport in via proton symport Tempol 4-O-Glucuronide, periplasmatic | H+ [periplasm] + Tempol 4-O-Glucuronide [periplasm] → H+ [cytosol] + Tempol 4-O-Glucuronide [cytosol] | several | - | - | -
TPNO_4Gtepp: beta-glucuronidase reaction product export Tempol 4-O-Glucoside, periplasmatic | Tempol 4-O-Glucoside [cytosol] → Tempol 4-O-Glucoside [periplasm] | several | - | - | -
TPNO_4Gtex: Tempol 4-O-Glucoside diffusion extracellular to periplasm | Tempol 4-O-Glucoside [extracellular space] ⇌ Tempol 4-O-Glucoside [periplasm] | several | - | - | -
TREtex: Trehalose diffusion extracellular to periplasm | Trehalose [extracellular space] ⇌ Trehalose [periplasm] | several | - | - | -
TREptspp: trehalose transport via PEP:Pyr PTS, periplasmatic | Phosphoenolpyruvate [cytosol] + Trehalose [periplasm] → Pyruvate [cytosol] + alpha,alpha-Trehalose 6-phosphate [cytosol] | several | 2.7.1.69 | - | -
TRP_Ltex: L-tryptophan diffusion extracellular to periplasm | L-tryptophan [extracellular space] ⇌ L-tryptophan [periplasm] | several | - | - | -
TRPt2rpp: L-tryptophan reversible transport via proton symport, periplasmatic | H+ [periplasm] + L-tryptophan [periplasm] ⇌ H+ [cytosol] + L-tryptophan [cytosol] | several | - | - | -
TSACMGLUCtex: thiomethyl-sulphoxide-acetaminophen-glucuronide diffusion extracellular to periplasm | thiomethyl-sulphoxide-acetaminophen-glucuronide [extracellular space] ⇌ thiomethyl-sulphoxide-acetaminophen-glucuronide [periplasm] | several | - | - | -
TSACMGLUCt2pp: Glucuronate transport in via proton symport thiomethyl-sulphoxide-acetaminophen-glucuronide, periplasmatic | H+ [periplasm] + thiomethyl-sulphoxide-acetaminophen-glucuronide [periplasm] → H+ [cytosol] + thiomethyl-sulphoxide-acetaminophen-glucuronide [cytosol] | several | - | - | -
TSULtex: thiosulfate(2-) diffusion extracellular to periplasm | thiosulfate(2-) [extracellular space] ⇌ thiosulfate(2-) [periplasm] | several | - | - | -
TSULabcpp: thiosulfate transport via ABC system, periplasmatic | ATP [cytosol] + H2O [cytosol] + thiosulfate(2-) [periplasm] → ADP [cytosol] + H+ [cytosol] + phosphate [cytosol] + thiosulfate(2-) [cytosol] | several | 3.6.3.25 | - | -
TTDCAtex: tetradecanoate (n-C14:0) diffusion extracellular to periplasm | tetradecanoate (n-C14:0) [extracellular space] ⇌ tetradecanoate (n-C14:0) [periplasm] | several | - | - | -
TTDCAt2pp: Tetradecanoate transport via proton symport, periplasmatic | H+ [periplasm] + tetradecanoate (n-C14:0) [periplasm] → H+ [cytosol] + tetradecanoate (n-C14:0) [cytosol] | several | - | - | -
TYR_Ltex: L-tyrosine diffusion extracellular to periplasm | L-tyrosine [extracellular space] ⇌ L-tyrosine [periplasm] | several | - | - | -
TYRt2rpp: L-tyrosine reversible transport via proton symport, periplasmatic | H+ [periplasm] + L-tyrosine [periplasm] ⇌ H+ [cytosol] + L-tyrosine [cytosol] | several | - | - | -
URAtex: uracil diffusion extracellular to periplasm | uracil [extracellular space] ⇌ uracil [periplasm] | several | - | - | -
URAt2pp: uracil transport in via proton symport, periplasmatic | H+ [periplasm] + uracil [periplasm] → H+ [cytosol] + uracil [cytosol] | several | - | - | -
UREAtex: Urea diffusion extracellular to periplasm | Urea [extracellular space] ⇌ Urea [periplasm] | several | - | - | -
URItex: Uridine diffusion extracellular to periplasm | Uridine [extracellular space] ⇌ Uridine [periplasm] | several | - | - | -
URIt4pp: Uridine Transport in via Sodium Symport, periplasmatic | Sodium [periplasm] + Uridine [periplasm] → Sodium [cytosol] + Uridine [cytosol] | several | - | - | -
VAL_Ltex: L-valine diffusion extracellular to periplasm | L-valine [extracellular space] ⇌ L-valine [periplasm] | several | - | - | -
VALabcpp: L-valine transport via ABC system, periplasmatic | ATP [cytosol] + H2O [cytosol] + L-valine [periplasm] → ADP [cytosol] + H+ [cytosol] + phosphate [cytosol] + L-valine [cytosol] | several | - | - | -
VALt2rpp: L-valine reversible transport via proton symport, periplasmatic | H+ [periplasm] + L-valine [periplasm] ⇌ H+ [cytosol] + L-valine [cytosol] | several | - | - | -
XANtex: Xanthine diffusion extracellular to periplasm | Xanthine [extracellular space] ⇌ Xanthine [periplasm] | several | - | - | -
XANt2pp: xanthine transport in via proton symport, periplasmatic | H+ [periplasm] + Xanthine [periplasm] → H+ [cytosol] + Xanthine [cytosol] | several | - | - | -
XYL_Dtex: aldehydo-D-xylose diffusion extracellular to periplasm | aldehydo-D-xylose [extracellular space] ⇌ aldehydo-D-xylose [periplasm] | several | - | - | -
XYLabcpp: D-xylose transport via ABC system, periplasmatic | ATP [cytosol] + H2O [cytosol] + aldehydo-D-xylose [periplasm] → ADP [cytosol] + H+ [cytosol] + phosphate [cytosol] + aldehydo-D-xylose [cytosol] | several | - | - | -
XYLtpp: D-Xylose Reversible Transport, periplasmatic | aldehydo-D-xylose [periplasm] ⇌ aldehydo-D-xylose [cytosol] | several | - | - | -
ZN2tex: Zinc diffusion extracellular to periplasm | Zinc [extracellular space] ⇌ Zinc [periplasm] | several | - | - | -
ZNabcpp: zinc transport via ABC system, periplasmatic | ATP [cytosol] + H2O [cytosol] + Zinc [periplasm] → ADP [cytosol] + H+ [cytosol] + phosphate [cytosol] + Zinc [cytosol] | several | 3.6.3.5 | - | -